blankName (saracardoso/Metabolic_Models): Beta oxidation of unsaturated fatty acids (n-7) (mitochondrial)
Organism: Homo sapiens
17 reactions and 14 genes.

- (13Z)-eicosenoyl-CoA + FAD -> FADH2 + trans,cis-2,13-eicosadienoyl-CoA in the mitochondria. MAR03240 (EC 1.3.8.7, 1.3.8.8, 1.3.8.9, 1.3.99.-), encoded by ACADVL or ACADL or ACADM or ACAD9.
- H2O + trans,cis-2,13-eicosadienoyl-CoA -> 3(S)-hydroxy-13-cis-eicosenoyl-CoA in the mitochondria. MAR03241 (EC 4.2.1.17), encoded by HADHA and EHHADH and ECHS1.
- 3(S)-hydroxy-13-cis-eicosenoyl-CoA + NAD+ -> 3-oxo-13-cis-eicosenoyl-CoA + H+ + NADH in the mitochondria. MAR03242 (EC 1.1.1.35, 1.1.1.211), encoded by HSD17B10 and HADHA and HADH.
- 3-oxo-13-cis-eicosenoyl-CoA + CoA -> acetyl-CoA + cis-vaccenoyl-CoA in the mitochondria. MAR03243 (EC 2.3.1.16, 1.1.1.211), encoded by HADHA and HADHB and ACAA2.
- cis-vaccenoyl-CoA + FAD -> FADH2 + trans,cis-octadeca-2,11-dienoyl-CoA in the mitochondria. MAR03244 (EC 1.3.8.7, 1.3.8.8, 1.3.8.9, 1.3.99.-), encoded by ACADVL or ACADL or ACADM or ACAD9.
- H2O + trans,cis-octadeca-2,11-dienoyl-CoA -> (S)-3-hydroxy-11-cis-octadecenoyl-CoA in the mitochondria. MAR03245 (EC 4.2.1.17), encoded by HADHA and EHHADH and ECHS1.
- (S)-3-hydroxy-11-cis-octadecenoyl-CoA + NAD+ -> 3-oxo-11-cis-octadecenoyl-CoA + H+ + NADH in the mitochondria. MAR03246 (EC 1.1.1.35, 1.1.1.211), encoded by HSD17B10 and HADHA and HADH.
- 3-oxo-11-cis-octadecenoyl-CoA + CoA -> acetyl-CoA + palmitoleoyl-CoA in the mitochondria. MAR03247 (EC 2.3.1.16, 1.1.1.211), encoded by HADHA and HADHB and ACAA2.
- FAD + palmitoleoyl-CoA -> FADH2 + trans,cis-hexadeca-2,9-dienoyl-CoA in the mitochondria. MAR03250 (EC 1.3.8.7, 1.3.8.8, 1.3.8.9, 1.3.99.-), encoded by ACADVL or ACADL or ACADM or ACAD9. PMID 1047780, 8973539, 11135616.
- H2O + trans,cis-hexadeca-2,9-dienoyl-CoA -> (S)-3-hydroxypalmitoleoyl-CoA in the mitochondria. MAR03252 (EC 4.2.1.17), encoded by HADHA and EHHADH and ECHS1. PMID 9920399, 10407780, 9568246, 7923814.
- (S)-3-hydroxypalmitoleoyl-CoA + NAD+ -> 3-oxopalmitoleoyl-CoA + H+ + NADH in the mitochondria. MAR03254 (EC 1.1.1.35, 1.1.1.211), encoded by HSD17B10 and HADHA and HADH. PMID 7923814, 8319713, 11427448, 9920399.
- 3-oxopalmitoleoyl-CoA + CoA -> (7Z)-tetradecenoyl-CoA + acetyl-CoA in the mitochondria. MAR03256 (EC 2.3.1.16, 1.1.1.211), encoded by HADHA and HADHB and ACAA2. PMID 7923814, 9920399, 9568246.
- (7Z)-tetradecenoyl-CoA + FAD -> FADH2 + trans,cis-myristo-2,7-dienoyl-CoA in the mitochondria. MAR03258 (EC 1.3.8.7, 1.3.8.8, 1.3.8.9, 1.3.99.-), encoded by ACADVL or ACADL or ACADM or ACAD9. PMID 1047780, 8973539, 11135616.
- H2O + trans,cis-myristo-2,7-dienoyl-CoA -> cis-(3S)-hydroxytetradec-7-enoyl-CoA in the mitochondria. MAR03260 (EC 4.2.1.17), encoded by HADHA and EHHADH and ECHS1. PMID 9568246, 7923814, 9920399, 10407780.
- cis-(3S)-hydroxytetradec-7-enoyl-CoA + NAD+ -> 3-oxomyrist-7-enoyl-CoA + H+ + NADH in the mitochondria. MAR03262 (EC 1.1.1.35, 1.1.1.211), encoded by HSD17B10 and HADHA and HADH. PMID 8319713, 11427448, 9920399, 7923814.
- 3-oxomyrist-7-enoyl-CoA + CoA -> (5Z)-dodecenoyl-CoA + acetyl-CoA in the mitochondria. MAR03264 (EC 2.3.1.16, 1.1.1.211), encoded by HADHA and HADHB and ACAA2. PMID 9920399, 9568246, 7923814.
- (2E)-dodecenoyl-CoA <-> (5Z)-dodecenoyl-CoA in the mitochondria. MAR03272 (EC 5.3.3.8, 5.3.3.-), encoded by ECH1 or ECI1 or ECI2. PMID 8486162.